filtered-Reactions.tbl (DriesClose/Validation-PaRMMoSaHN): PWY-8148
Organism: an organism or community that the file does not name
6 reactions and 1 gene.

1. ATP:NAD+ 2'-phosphotransferase, EC 2.7.1.23
   ATP + NAD → H+ + ADP + NADP  (cytosol)
   Genes: KMAKEL_15605

2. NAD kinase (GTP), EC 2.7.1.23
   NAD + GTP → H+ + NADP + GDP  (cytosol)
   Genes: KMAKEL_15605

3. NAD kinase (dATP), EC 2.7.1.23
   NAD + dATP → H+ + NADP + dADP  (cytosol)
   Genes: KMAKEL_15605

4. NAD kinase (dGTP), EC 2.7.1.23
   NAD + dGTP → H+ + NADP + dGDP  (cytosol)
   Genes: KMAKEL_15605

5. NAD kinase (dCTP), EC 2.7.1.23
   NAD + dCTP → H+ + NADP + dCDP  (cytosol)
   Genes: KMAKEL_15605

6. NAD kinase (dTTP), EC 2.7.1.23
   NAD + TTP → H+ + NADP + dTDP  (cytosol)
   Genes: KMAKEL_15605